Lactobacillus rhamnosus strain 979_LRHA (Tjmoutinho/Lactobacillus): Atrazine degradation
Organism: Lacticaseibacillus rhamnosus
4 reactions and 2 genes.
The model file names no subsystems; reactions are grouped by the subsystem or pathway that their identifiers have in BiGG, VMH, KEGG or MetaCyc, so a group may be only a fragment of its pathway.

- H2O + H+ + Cyromazine <-> NH3 + N-Cyclopropylammeline in the cytosol. rxn04779 (EC 3.5.4.-), encoded by 47715__SBML_DOTsSBML_DOT__peg_._2008.
- H2O + H+ + N-Cyclopropylammeline <-> NH3 + N-Cyclopropylammelide in the cytosol. rxn04780 (EC 3.5.4.-), encoded by 47715__SBML_DOTsSBML_DOT__peg_._2008.
- H2O + H+ + N-Cyclopropylammelide <-> Cyanuric acid + Cyclopropylamine in the cytosol. rxn04781 (EC 3.5.4.-), encoded by 47715__SBML_DOTsSBML_DOT__peg_._2008.
- H2O + Biuret <-> NH3 + Allophanate in the cytosol. biuret amidohydrolase (EC 3.5.1.84), encoded by 47715__SBML_DOTsSBML_DOT__peg_._872.

Genes: 47715__SBML_DOTsSBML_DOT__peg_._2008, 47715__SBML_DOTsSBML_DOT__peg_._872